A KEGG organism pathway
Organism: Acidianus sulfidivorans (Prokaryotes > Archaea > Thermoproteota > Acidianus)
Projected from a reference pathway through KEGG orthologs, so not all of it need apply to this organism.
Only part of this genome's gene assignments is listed here.

[Reaction sequence 1]
1. Acetyl-CoA => Malonyl-CoA. ATP + Acetyl-CoA + HCO3- <=> ADP + Orthophosphate + Malonyl-CoA (R00742, EC 6.4.1.2). Catalysed by acetyl-CoA/propionyl-CoA carboxylase: DFR86_01825; acetyl-CoA/propionyl-CoA carboxylase: DFR86_01815; biotin carboxyl carrier protein: DFR86_01820.
2. Malonyl-CoA => 3-Oxopropanoate. 3-Oxopropanoate + CoA + NADP+ <=> Malonyl-CoA + NADPH + H+ (R00740, EC 1.2.1.75). Catalysed by malonyl-CoA/succinyl-CoA reductase (NADPH): asd (DFR86_02340).
3. 3-Oxopropanoate => 3-Hydroxypropanoate. 3-Hydroxypropanoate + NADP+ <=> 3-Oxopropanoate + NADPH + H+ (R09289, EC 1.1.1.298). Catalysed by 3-hydroxypropionate dehydrogenase (NADP+): DFR86_08270.
4. 3-Hydroxypropanoate => 3-Hydroxypropionyl-CoA. 3-Hydroxypropionyl-CoA + Diphosphate + AMP <=> 3-Hydroxypropanoate + CoA + ATP (R09286, EC 6.2.1.36). Catalysed by 3-hydroxypropionyl-coenzyme A synthetase: acs (DFR86_01620).
5. 3-Hydroxypropionyl-CoA => Propenoyl-CoA. 3-Hydroxypropionyl-CoA <=> Propenoyl-CoA + H2O (R03045, EC 4.2.1.116). Catalysed by 3-hydroxypropionyl-coenzyme A dehydratase: DFR86_08230.
6. Propenoyl-CoA => Propanoyl-CoA. Propanoyl-CoA + NADP+ <=> Propenoyl-CoA + NADPH + H+ (R00919, EC 1.3.1.84). Catalysed by acryloyl-coenzyme A reductase: DFR86_02685.
7. Propanoyl-CoA => (S)-Methylmalonyl-CoA. ATP + Propanoyl-CoA + HCO3- <=> ADP + Orthophosphate + (S)-Methylmalonyl-CoA (R01859, EC 6.4.1.3). Catalysed by acetyl-CoA/propionyl-CoA carboxylase: DFR86_01825; acetyl-CoA/propionyl-CoA carboxylase: DFR86_01815; biotin carboxyl carrier protein: DFR86_01820.
8. (S)-Methylmalonyl-CoA => (R)-Methylmalonyl-CoA. (R)-Methylmalonyl-CoA <=> (S)-Methylmalonyl-CoA (R02765, EC 5.1.99.1). Catalysed by methylmalonyl-CoA/ethylmalonyl-CoA epimerase: mce (DFR86_03020).
9. (R)-Methylmalonyl-CoA <=> Succinyl-CoA (R00833, EC 5.4.99.2). Catalysed by methylmalonyl-CoA mutase, N-terminal domain: DFR86_03025; methylmalonyl-CoA mutase, C-terminal domain: DFR86_05270.
10. Succinyl-CoA => Succinate semialdehyde. Succinyl-CoA + NADPH + H+ <=> Succinate semialdehyde + NADP+ + CoA (R09280, EC 1.2.1.76). Catalysed by malonyl-CoA/succinyl-CoA reductase (NADPH): asd.
11. Succinate semialdehyde <=> 4-Hydroxybutanoic acid. 4-Hydroxybutanoic acid + NADP+ <=> Succinate semialdehyde + H+ + NADPH (R09281, EC 1.1.1.-). Catalysed by succinate semialdehyde reductase (NADPH): DFR86_02725.
12. 4-Hydroxybutanoic acid => 4-Hydroxybutyryl-CoA. 4-Hydroxybutanoic acid + ATP + CoA <=> 4-Hydroxybutyryl-CoA + AMP + Diphosphate (R09279, EC 6.2.1.40). Catalysed by 4-hydroxybutyrate---CoA ligase (AMP-forming): DFR86_02735.
13. 4-Hydroxybutyryl-CoA <=> Crotonoyl-CoA. 4-Hydroxybutyryl-CoA <=> Crotonoyl-CoA + H2O (R10782, EC 4.2.1.120). Catalysed by 4-hydroxybutyryl-CoA dehydratase / vinylacetyl-CoA-Delta-isomerase: DFR86_01545.
14. Crotonoyl-CoA <=> (S)-3-Hydroxybutanoyl-CoA. (S)-3-Hydroxybutanoyl-CoA <=> Crotonoyl-CoA + H2O (R03026, EC 4.2.1.17). Catalysed by enoyl-CoA hydratase / 3-hydroxyacyl-CoA dehydrogenase: DFR86_00570, DFR86_00610, DFR86_02730.
15. (S)-3-Hydroxybutanoyl-CoA <=> Acetoacetyl-CoA. (S)-3-Hydroxybutanoyl-CoA + NAD+ <=> Acetoacetyl-CoA + NADH + H+ (R01975, EC 1.1.1.35). Catalysed by enoyl-CoA hydratase / 3-hydroxyacyl-CoA dehydrogenase: DFR86_00570, DFR86_00610, DFR86_02730.
16. Acetoacetyl-CoA <=> Acetyl-CoA. 2 Acetyl-CoA <=> CoA + Acetoacetyl-CoA (R00238, EC 2.3.1.9). Catalysed by acetyl-CoA C-acetyltransferase: DFR86_00585, DFR86_01045, DFR86_01050, DFR86_03230, DFR86_04605, DFR86_09295.

[Reaction sequence 2 (genes listed for only part of it)]
1. Acetyl-CoA + Oxaloacetate <=> Citrate. Citrate + CoA <=> Acetyl-CoA + H2O + Oxaloacetate (R00351, EC 2.3.3.5). Catalysed by 2-methylcitrate synthase: DFR86_01790.
2. Citrate => Isocitrate. Citrate <=> cis-Aconitate + H2O (R01325, EC 4.2.1.3). Catalysed by aconitate hydratase A / 2-methylisocitrate dehydratase: acnA (DFR86_07510). Then: Isocitrate <=> cis-Aconitate + H2O (R01900, EC 4.2.1.3). Catalysed by aconitate hydratase A / 2-methylisocitrate dehydratase: acnA. Alternatively: Citrate <=> Isocitrate (R01324, EC 4.2.1.3). Catalysed by aconitate hydratase A / 2-methylisocitrate dehydratase: acnA.
3. Isocitrate => 2-Oxoglutarate. Isocitrate + NADP+ <=> Oxalosuccinate + NADPH + H+ (R01899, EC 1.1.1.42). Catalysed by isocitrate dehydrogenase: DFR86_02315. Then: Oxalosuccinate <=> 2-Oxoglutarate + CO2 (R00268, EC 1.1.1.42). Catalysed by isocitrate dehydrogenase: DFR86_02315. Alternatively: Isocitrate + NADP+ <=> 2-Oxoglutarate + CO2 + NADPH + H+ (R00267, EC 1.1.1.42). Catalysed by isocitrate dehydrogenase: DFR86_02315.
4. 2-Oxoglutarate + Enzyme N6-(lipoyl)lysine => [Dihydrolipoyllysine-residue succinyltransferase] S-succinyldihydrolipoyllysine. Reaction R00621 then R03316 or R01700.
5. [Dihydrolipoyllysine-residue succinyltransferase] S-succinyldihydrolipoyllysine => Succinyl-CoA + Enzyme N6-(dihydrolipoyl)lysine. Reaction R02570.
6. Enzyme N6-(dihydrolipoyl)lysine => Enzyme N6-(lipoyl)lysine. Enzyme N6-(dihydrolipoyl)lysine + NAD+ <=> Enzyme N6-(lipoyl)lysine + NADH + H+ (R07618, EC 1.8.1.4). Catalysed by dihydrolipoyl dehydrogenase: DFR86_01885, DFR86_05440, DFR86_08380, DFR86_10740.
Alternative to steps 4-5: 2-Oxoglutarate <=> Succinyl-CoA. 2 Reduced ferredoxin + Succinyl-CoA + CO2 + 2 H+ <=> 2 Oxidized ferredoxin + 2-Oxoglutarate + CoA (R01197, EC 1.2.7.11, 1.2.7.3). Catalysed by 2-oxoglutarate/2-oxoacid ferredoxin oxidoreductase subunit alpha: DFR86_01870, DFR86_03795; 2-oxoglutarate/2-oxoacid ferredoxin oxidoreductase subunit beta: DFR86_01875, DFR86_03800.
7. Succinyl-CoA <=> Succinate. ATP + Succinate + CoA <=> ADP + Orthophosphate + Succinyl-CoA (R00405, EC 6.2.1.5). Catalysed by succinyl-CoA synthetase alpha subunit: sucD (DFR86_10135); succinyl-CoA synthetase beta subunit: DFR86_10130.
8. Succinate <=> Fumarate. Quinone + Succinate <=> Hydroquinone + Fumarate (R02164, EC 1.3.5.1). Catalysed by succinate dehydrogenase flavoprotein subunit: DFR86_03320; succinate dehydrogenase iron-sulfur subunit: DFR86_03315; succinate dehydrogenase cytochrome b subunit: DFR86_03310; succinate dehydrogenase subunit D: DFR86_03305.
9. Fumarate <=> (S)-Malate. (S)-Malate <=> Fumarate + H2O (R01082, EC 4.2.1.2). Catalysed by fumarate hydratase, class II: DFR86_01485.
10. (S)-Malate <=> Oxaloacetate. (S)-Malate + NAD+ <=> Oxaloacetate + NADH + H+ (R00342, EC 1.1.1.37). Catalysed by malate dehydrogenase: DFR86_01330.

[Reaction sequence 3]
1. Glycerone phosphate <=> D-Glyceraldehyde 3-phosphate. D-Glyceraldehyde 3-phosphate <=> Glycerone phosphate (R01015, EC 5.3.1.1). Catalysed by triosephosphate isomerase (TIM): tpiA (DFR86_07360).
2. D-Glyceraldehyde 3-phosphate <=> 3-Phospho-D-glyceroyl phosphate. D-Glyceraldehyde 3-phosphate + Orthophosphate + NAD+ <=> 3-Phospho-D-glyceroyl phosphate + NADH + H+ (R01061, EC 1.2.1.59). Catalysed by glyceraldehyde-3-phosphate dehydrogenase (NAD(P)+) (phosphorylating): DFR86_09320. Alternatively: D-Glyceraldehyde 3-phosphate + Orthophosphate + NADP+ <=> 3-Phospho-D-glyceroyl phosphate + NADPH + H+ (R01063, EC 1.2.1.59). Catalysed by glyceraldehyde-3-phosphate dehydrogenase (NAD(P)+) (phosphorylating): DFR86_09320.
3. 3-Phospho-D-glyceroyl phosphate <=> 3-Phospho-D-glycerate. ATP + 3-Phospho-D-glycerate <=> ADP + 3-Phospho-D-glyceroyl phosphate (R01512, EC 2.7.2.3). Catalysed by phosphoglycerate kinase: pgk (DFR86_09325).
4. 3-Phospho-D-glycerate <=> 2-Phospho-D-glycerate. 2-Phospho-D-glycerate <=> 3-Phospho-D-glycerate (R01518, EC 5.4.2.11, 5.4.2.12). Catalysed by 2,3-bisphosphoglycerate-dependent phosphoglycerate mutase: DFR86_02535; 2,3-bisphosphoglycerate-independent phosphoglycerate mutase: DFR86_06040.
5. 2-Phospho-D-glycerate <=> Phosphoenolpyruvate. 2-Phospho-D-glycerate <=> Phosphoenolpyruvate + H2O (R00658, EC 4.2.1.11). Catalysed by enolase 1/2/3: DFR86_09425.
6. Phosphoenolpyruvate => Pyruvate. ATP + Pyruvate <=> ADP + Phosphoenolpyruvate (R00200, EC 2.7.1.40). Catalysed by pyruvate kinase: pyk (DFR86_02790), pyk (DFR86_04565).

[Reaction sequence 4 (genes listed for only part of it)]
1. Oxaloacetate + Propanoyl-CoA <=> 2-Methylcitrate. 2-Methylcitrate + CoA <=> Propanoyl-CoA + Oxaloacetate + H2O (R00931, EC 2.3.3.5). Catalysed by 2-methylcitrate synthase: DFR86_01790.
2. 2-Methylcitrate => 2-Methyl-trans-aconitate. Reaction R11263.
3. 2-Methyl-trans-aconitate => (Z)-But-2-ene-1,2,3-tricarboxylate. Reaction R11264.
Alternative to steps 2-3: 2-Methylcitrate => (Z)-But-2-ene-1,2,3-tricarboxylate. 2-Methylcitrate <=> (Z)-But-2-ene-1,2,3-tricarboxylate + H2O (R04424, EC 4.2.1.79). Catalysed by 2-methylcitrate dehydratase: DFR86_01335.
4. (Z)-But-2-ene-1,2,3-tricarboxylate <=> (2S,3R)-3-Hydroxybutane-1,2,3-tricarboxylate. (2S,3R)-3-Hydroxybutane-1,2,3-tricarboxylate <=> (Z)-But-2-ene-1,2,3-tricarboxylate + H2O (R04425, EC 4.2.1.99). Catalysed by aconitate hydratase A / 2-methylisocitrate dehydratase: acnA.
5. (2S,3R)-3-Hydroxybutane-1,2,3-tricarboxylate <=> Succinate. (2S,3R)-3-Hydroxybutane-1,2,3-tricarboxylate <=> Pyruvate + Succinate (R00409, EC 4.1.3.30). Catalysed by methylisocitrate lyase: prpB (DFR86_01340).
6. Succinate <=> Fumarate. Reaction R02164 (DFR86_03320, DFR86_03315, DFR86_03310, DFR86_03305), as in step 8 of reaction sequence 2.
7. Fumarate <=> (S)-Malate. Reaction R01082 (DFR86_01485), as in step 9 of reaction sequence 2.
8. (S)-Malate <=> Oxaloacetate. Reaction R00342 (DFR86_01330), as in step 10 of reaction sequence 2.

[Reaction sequence 5]
1. D-Fructose 6-phosphate <=> D-arabino-Hex-3-ulose 6-phosphate. D-arabino-Hex-3-ulose 6-phosphate <=> D-Fructose 6-phosphate (R05339, EC 5.3.1.27). Catalysed by 6-phospho-3-hexuloisomerase: hxlB (DFR86_07265).
2. D-arabino-Hex-3-ulose 6-phosphate <=> D-Ribulose 5-phosphate. D-Ribulose 5-phosphate + Formaldehyde <=> D-arabino-Hex-3-ulose 6-phosphate (R05338, EC 4.1.2.43). Catalysed by 3-hexulose-6-phosphate synthase: DFR86_07010.
3. D-Ribulose 5-phosphate <=> D-Ribose 5-phosphate. D-Ribose 5-phosphate <=> D-Ribulose 5-phosphate (R01056, EC 5.3.1.6). Catalysed by ribose 5-phosphate isomerase A: rpiA (DFR86_06460).

[Reaction sequence 6]
1. Acetyl-CoA <=> Pyruvate. 2 Reduced ferredoxin + Acetyl-CoA + CO2 + 2 H+ <=> 2 Oxidized ferredoxin + Pyruvate + CoA (R01196, EC 1.2.7.1, 1.2.7.11). Catalysed by pyruvate ferredoxin oxidoreductase alpha subunit: DFR86_00505; pyruvate ferredoxin oxidoreductase beta subunit: DFR86_00500, DFR86_11215; pyruvate ferredoxin oxidoreductase delta subunit: DFR86_00510, DFR86_11205; pyruvate ferredoxin oxidoreductase gamma subunit: DFR86_00515, DFR86_11200; 2-oxoglutarate/2-oxoacid ferredoxin oxidoreductase subunit alpha: DFR86_01870, DFR86_03795; 2-oxoglutarate/2-oxoacid ferredoxin oxidoreductase subunit beta: DFR86_01875, DFR86_03800.
2. Pyruvate => Phosphoenolpyruvate. ATP + Pyruvate + H2O <=> AMP + Phosphoenolpyruvate + Orthophosphate (R00199, EC 2.7.9.2). Catalysed by pyruvate, water dikinase: DFR86_04635, ppsA (DFR86_09565).
3. Phosphoenolpyruvate => Oxaloacetate. Orthophosphate + Oxaloacetate <=> H2O + Phosphoenolpyruvate + CO2 (R00345, EC 4.1.1.31). Catalysed by phosphoenolpyruvate carboxylase: DFR86_02440.
4. Oxaloacetate <=> (S)-Malate. Reaction R00342 (DFR86_01330), as in step 10 of reaction sequence 2.
5. (S)-Malate <=> Fumarate. Reaction R01082 (DFR86_01485), as in step 9 of reaction sequence 2.
6. Fumarate <=> Succinate. Reaction R02164 (DFR86_03320, DFR86_03315, DFR86_03310, DFR86_03305), as in step 8 of reaction sequence 2.
7. Succinate <=> Succinyl-CoA. Reaction R00405 (sucD, DFR86_10130), as in step 7 of reaction sequence 2.
8. Succinyl-CoA => Succinate semialdehyde. Reaction R09280 (asd), as in step 10 of reaction sequence 1.
9. Succinate semialdehyde <=> 4-Hydroxybutanoic acid. Reaction R09281 (DFR86_02725), as in step 11 of reaction sequence 1.
10. 4-Hydroxybutanoic acid => 4-Hydroxybutyryl-CoA. Reaction R09279 (DFR86_02735), as in step 12 of reaction sequence 1.
11. 4-Hydroxybutyryl-CoA <=> Crotonoyl-CoA. Reaction R10782 (DFR86_01545), as in step 13 of reaction sequence 1.
12. Crotonoyl-CoA <=> (S)-3-Hydroxybutanoyl-CoA. Reaction R03026 (DFR86_00570, DFR86_00610, DFR86_02730), as in step 14 of reaction sequence 1.
13. (S)-3-Hydroxybutanoyl-CoA <=> Acetoacetyl-CoA. Reaction R01975 (DFR86_00570, DFR86_00610, DFR86_02730), as in step 15 of reaction sequence 1.
14. Acetoacetyl-CoA <=> Acetyl-CoA. Reaction R00238 (DFR86_00585, DFR86_01045, DFR86_01050, DFR86_03230, DFR86_04605, DFR86_09295), as in step 16 of reaction sequence 1.

[Reaction sequence 7 (genes listed for only part of it)]
1. alpha-D-Glucose => alpha-D-Glucose 6-phosphate. Reaction R01786 or R02189 or R09085.
2. alpha-D-Glucose 6-phosphate <=> D-Fructose 6-phosphate (R13199, EC 5.3.1.9). Catalysed by glucose/mannose-6-phosphate isomerase: DFR86_05180.
3. D-Fructose 6-phosphate => D-Fructose 1,6-bisphosphate. Reaction R00756 or R05805.
4. D-Fructose 1,6-bisphosphate <=> Glycerone phosphate + D-Glyceraldehyde 3-phosphate (R01068, EC 4.1.2.13). Catalysed by fructose 1,6-bisphosphate aldolase/phosphatase: DFR86_06475; fructose-bisphosphate aldolase, class I: DFR86_08125.
5. Glycerone phosphate <=> D-Glyceraldehyde 3-phosphate. Reaction R01015 (tpiA), as in step 1 of reaction sequence 3.
6. D-Glyceraldehyde 3-phosphate <=> 3-Phospho-D-glyceroyl phosphate. Reaction R01061 (DFR86_09320), as in step 2 of reaction sequence 3. Alternatively: Reaction R01063 (DFR86_09320), as in step 2 of reaction sequence 3.
7. 3-Phospho-D-glyceroyl phosphate <=> 3-Phospho-D-glycerate. Reaction R01512 (pgk), as in step 3 of reaction sequence 3.
8. 3-Phospho-D-glycerate <=> 2-Phospho-D-glycerate. Reaction R01518 (DFR86_02535, DFR86_06040), as in step 4 of reaction sequence 3.
9. 2-Phospho-D-glycerate <=> Phosphoenolpyruvate. Reaction R00658 (DFR86_09425), as in step 5 of reaction sequence 3.
10. Phosphoenolpyruvate => Pyruvate. Reaction R00200 (pyk), as in step 6 of reaction sequence 3.

[Reaction sequence 8 (genes listed for only part of it)]
1. Glycine => L-Serine. 5,10-Methylenetetrahydrofolate + Glycine + H2O <=> Tetrahydrofolate + L-Serine (R00945, EC 2.1.2.1). Catalysed by glycine hydroxymethyltransferase: DFR86_09310.
2. L-Serine => Hydroxypyruvate. Reaction R00588.
3. Hydroxypyruvate => D-Glycerate. Reaction R01388.
4. D-Glycerate => 2-Phospho-D-glycerate. D-Glycerate + ATP <=> 2-Phospho-D-glycerate + ADP (R08572, EC 2.7.1.165). Catalysed by glycerate 2-kinase: DFR86_05460.
5. 2-Phospho-D-glycerate <=> Phosphoenolpyruvate. Reaction R00658 (DFR86_09425), as in step 5 of reaction sequence 3.
6. Phosphoenolpyruvate => Oxaloacetate. Reaction R00345 (DFR86_02440), as in step 3 of reaction sequence 6.
7. Oxaloacetate <=> (S)-Malate. Reaction R00342 (DFR86_01330), as in step 10 of reaction sequence 2.
8. (S)-Malate => L-Malyl-CoA. Reaction R01256.
9. L-Malyl-CoA <=> Glyoxylate. Reaction R00473.
10. Glyoxylate => Glycine. Reaction R00588.

[Reaction sequence 9 (genes listed for only part of it)]
1. Glycine + Lipoylprotein => [Protein]-S8-aminomethyldihydrolipoyllysine + CO2. Reaction R03425.
2. [Protein]-S8-aminomethyldihydrolipoyllysine + Tetrahydrofolate <=> Dihydrolipoylprotein + 5,10-Methylenetetrahydrofolate + Ammonia (R04125, EC 2.1.2.10). Catalysed by glycine cleavage system T protein (aminomethyltransferase): gcvT (DFR86_09395).
3. Dihydrolipoylprotein => Lipoylprotein. Dihydrolipoylprotein + NAD+ <=> Lipoylprotein + NADH + H+ (R03815, EC 1.8.1.4). Catalysed by dihydrolipoyl dehydrogenase: DFR86_01885, DFR86_05440, DFR86_08380, DFR86_10740.
4. From the substrate of step 2: Glycine + Tetrahydrofolate => Ammonia + 5,10-Methylenetetrahydrofolate. Glycine + Tetrahydrofolate + NAD+ <=> 5,10-Methylenetetrahydrofolate + Ammonia + CO2 + NADH + H+ (R01221, EC 1.4.1.27). Catalysed by dihydrolipoyl dehydrogenase: DFR86_01885, DFR86_05440, DFR86_08380, DFR86_10740; glycine cleavage system T protein (aminomethyltransferase): gcvT; glycine cleavage system H protein: DFR86_10800.

[Further reactions]
(R)-3-Hydroxybutanoyl-CoA <=> Crotonoyl-CoA. (R)-3-Hydroxybutanoyl-CoA <=> Crotonoyl-CoA + H2O (R03027, EC 4.2.1.55). Catalysed by 3-hydroxybutyryl-CoA dehydratase: DFR86_11305.
(2S)-Ethylmalonyl-CoA <=> (2R)-Ethylmalonyl-CoA (R09979, EC 5.1.99.1). Catalysed by methylmalonyl-CoA/ethylmalonyl-CoA epimerase: mce.
D-Fructose 1,6-bisphosphate => D-Fructose 6-phosphate. D-Fructose 1,6-bisphosphate + H2O <=> D-Fructose 6-phosphate + Orthophosphate (R00762, EC 3.1.3.11). Catalysed by fructose 1,6-bisphosphate aldolase/phosphatase: DFR86_06475.
D-Erythrose 4-phosphate + Glycerone phosphate => Sedoheptulose 1,7-bisphosphate. Sedoheptulose 1,7-bisphosphate <=> Glycerone phosphate + D-Erythrose 4-phosphate (R01829, EC 4.1.2.13). Catalysed by fructose-bisphosphate aldolase, class I: DFR86_08125.
(S)-Malate <=> Pyruvate. (S)-Malate + NAD+ <=> Pyruvate + CO2 + NADH + H+ (R00214, EC 1.1.1.38). Catalysed by malate dehydrogenase (oxaloacetate-decarboxylating): DFR86_04545, DFR86_06255.
Coenzyme M 7-mercaptoheptanoylthreonine-phosphate heterodisulfide => Coenzyme B + Coenzyme M. Coenzyme B + Coenzyme M + 2 Oxidized ferredoxin <=> Coenzyme M 7-mercaptoheptanoylthreonine-phosphate heterodisulfide + 2 Reduced ferredoxin + 2 H+ (R11931, EC 1.8.7.3). Catalysed by heterodisulfide reductase subunit A2: DFR86_10770; heterodisulfide reductase subunit B2: DFR86_10765, DFR86_10785; heterodisulfide reductase subunit C2: DFR86_10760, DFR86_10780.
Coenzyme M 7-mercaptoheptanoylthreonine-phosphate heterodisulfide => Coenzyme B + Coenzyme M. Coenzyme B + Coenzyme M + 2 Coenzyme F420 + 2 Reduced ferredoxin + 2 H+ <=> Coenzyme M 7-mercaptoheptanoylthreonine-phosphate heterodisulfide + 2 Reduced coenzyme F420 + 2 Oxidized ferredoxin (R11928, EC 1.8.98.4). Catalysed by heterodisulfide reductase subunit A2: DFR86_10770; heterodisulfide reductase subunit B2: DFR86_10765, DFR86_10785; heterodisulfide reductase subunit C2: DFR86_10760, DFR86_10780.
Coenzyme M 7-mercaptoheptanoylthreonine-phosphate heterodisulfide => Coenzyme B + Coenzyme M. Coenzyme B + Coenzyme M + 2 Reduced ferredoxin + 2 H+ <=> Coenzyme M 7-mercaptoheptanoylthreonine-phosphate heterodisulfide + 2 Oxidized ferredoxin + 2 Hydrogen (R11943, EC 1.8.98.5). Catalysed by heterodisulfide reductase subunit A2: DFR86_10770; heterodisulfide reductase subunit B2: DFR86_10765, DFR86_10785; heterodisulfide reductase subunit C2: DFR86_10760, DFR86_10780.
Coenzyme M 7-mercaptoheptanoylthreonine-phosphate heterodisulfide => Coenzyme B + Coenzyme M. Coenzyme B + Coenzyme M + 2 Reduced ferredoxin + 2 CO2 + 2 H+ <=> Coenzyme M 7-mercaptoheptanoylthreonine-phosphate heterodisulfide + 2 Oxidized ferredoxin + 2 Formate (R11944, EC 1.8.98.6). Catalysed by heterodisulfide reductase subunit A2: DFR86_10770; heterodisulfide reductase subunit B2: DFR86_10765, DFR86_10785; heterodisulfide reductase subunit C2: DFR86_10760, DFR86_10780.
Acetate => Acetyl-CoA. ATP + Acetate + CoA <=> AMP + Diphosphate + Acetyl-CoA (R00235, EC 6.2.1.1). Catalysed by acetyl-CoA synthetase: DFR86_00565, DFR86_01030, DFR86_01060, acs (DFR86_04390), acs (DFR86_07800), DFR86_10435.
3-Phospho-D-glycerate => 3-Phosphonooxypyruvate. 3-Phospho-D-glycerate + NAD+ <=> 3-Phosphonooxypyruvate + NADH + H+ (R01513, EC 1.1.1.95). Catalysed by D-3-phosphoglycerate dehydrogenase / 2-oxoglutarate reductase: DFR86_09465.
D-Ribose 5-phosphate <=> 5-Phospho-alpha-D-ribose 1-diphosphate. ATP + D-Ribose 5-phosphate <=> AMP + 5-Phospho-alpha-D-ribose 1-diphosphate (R01049, EC 2.7.6.1). Catalysed by ribose-phosphate pyrophosphokinase: prs (DFR86_09000).
D-Glyceraldehyde => D-Glycerate. D-Glyceraldehyde + H2O + Acceptor <=> D-Glycerate + Reduced acceptor (R10324, EC 1.2.99.8). Catalysed by glyceraldehyde dehydrogenase medium subunit: DFR86_11150.
Pyruvate => Acetyl-CoA. Pyruvate + CoA + NAD+ <=> Acetyl-CoA + CO2 + NADH + H+ (R00209, EC 1.2.1.104). Catalysed by dihydrolipoyl dehydrogenase: DFR86_01885, DFR86_05440, DFR86_08380, DFR86_10740.
2-Oxoglutarate => Succinyl-CoA. 2-Oxoglutarate + CoA + NAD+ <=> Succinyl-CoA + CO2 + NADH + H+ (R08549, EC 1.2.1.105). Catalysed by dihydrolipoyl dehydrogenase: DFR86_01885, DFR86_05440, DFR86_08380, DFR86_10740.
alpha-D-Glucose 6-phosphate <=> beta-D-Fructose 6-phosphate (R02740, EC 5.3.1.9). Catalysed by glucose/mannose-6-phosphate isomerase: DFR86_05180.
Formate => CO2. Formate + NAD+ <=> H+ + CO2 + NADH (R00519, EC 1.17.1.9). Catalysed by formate dehydrogenase major subunit: DFR86_03860.

This pathway is Carbon metabolism - Acidianus sulfidivorans.
KEGG pathway asul01200
Class: Pathway map

Carbon metabolism is the most basic aspect of life. This map presents an overall view of central carbon metabolism, where the number of carbons is shown for each compound denoted by a circle, excluding a cofactor (CoA, CoM, THF, or THMPT) that is replaced by an asterisk. The map contains carbon utilization pathways of glycolysis (map00010), pentose phosphate pathway (map00030), and citrate cycle (map00020), and six known carbon fixation pathways (map00710 and map00720) as well as some pathways of methane metabolism (map00680). The six carbon fixation pathways are: (1) reductive pentose phosphate cycle (Calvin cycle) in plants and cyanobacteria that perform oxygenic photosynthesis, (2) reductive citrate cycle in photosynthetic green sulfur bacteria and some chemolithoautotrophs, (3) 3-hydroxypropionate bi-cycle in photosynthetic green nonsulfur bacteria, two variants of 4-hydroxybutyrate pathways in Crenarchaeota called (4) hydroxypropionate-hydroxybutyrate cycle and (5) dicarboxylate-hydroxybutyrate cycle, and (6) reductive acetyl-CoA pathway in methanogenic bacteria.

[Modules complete in this genome]
Citrate cycle, first carbon oxidation, oxaloacetate => 2-oxoglutarate (M00010)
Citrate cycle, second carbon oxidation, 2-oxoglutarate => oxaloacetate (M00011)
Glycolysis, core module involving three-carbon compounds (M00002)
PRPP biosynthesis, ribose-5P => PRPP (M00005)
Hydroxypropionate-hydroxybutylate cycle (M00375)
Citrate cycle (TCA cycle, Krebs cycle) (M00009)
Propanoyl-CoA metabolism, propanoyl-CoA => succinyl-CoA (M00741)
Pentose phosphate pathway, archaea, fructose-6P => ribose-5P (M00580)
CAM (Crassulacean acid metabolism), dark (M00168)
Pyruvate oxidation, pyruvate => acetyl-CoA (M00307)
Methylcitrate cycle (M00982)
